mevalonate pathway III (archaea) in Petroclostridium xylanilyticum
Subsystem of 1792311.0 (lanl/friendlyNets), a genome-scale metabolic model of Petroclostridium xylanilyticum. It holds 3 reactions.
The model file names no subsystems; reactions are grouped by the subsystem or pathway that their identifiers have in BiGG, VMH, KEGG or MetaCyc, so a group may be only a fragment of its pathway.

reaction | equation | compartment | EC | gene rule | PMID
rxn43975_c0 | ATP + Mevalonic acid => (3R)-5-hydroxy-3-methyl-3-(phosphonatooxy)pentanoate + ADP + H+ | cytosol | 2.7.1.185 | - | -
(R)-mevalonate 3-phosphate 5-hosphotransferase | ATP + (3R)-5-hydroxy-3-methyl-3-(phosphonatooxy)pentanoate => (3R)-3-methyl-3,5-bis(phosphonatooxy)pentanoate + ADP + H+ | cytosol | 2.7.1.186 | - | -
rxn41263_c0 | H+ + (3R)-3-methyl-3,5-bis(phosphonatooxy)pentanoate => Isopentenyl phosphate + Phosphate + CO2 | cytosol | 4.1.1.110 | - | -